One subsystem of AGORA 1.03 Stenotrophomonas maltophilia D457, a genome-scale metabolic model of Stenotrophomonas maltophilia D457: 3 reactions and 2 genes.

1. 6-phospho-3-hexuloisomerase
   D-arabino-6-Phospho-hex-3-ulose ⇌ D-Fructose 6-phosphate  (cytosol)
   Genes: g.25005.CDS.2702

2. formaldehyde dehydrogenase, EC 1.1.1, 1.1.1.284
   hydroxymethylglutathione + NAD+ ⇌ S-formylglutathionate(1-) + H+ + NADH  (cytosol)
   Genes: g.25005.CDS.3716

3. S-(hydroxymethyl)glutathione:NADP+ oxidoreductase
   S-(hydroxymethyl)glutathione(1-) + NADP+ ⇌ S-formylglutathionate(1-) + H+ + NADPH  (cytosol)
   Genes: g.25005.CDS.3716

Subsystem: Methane metabolism